SRR9220747.asm1 (Gibbons-Lab/2021_microbiome_course_data): Energy Production and Conversion
Organism: an organism or community that the file does not name
5 reactions and 2 genes.
The model file names no subsystems; reactions are grouped by the subsystem or pathway that their identifiers have in BiGG, VMH, KEGG or MetaCyc, so a group may be only a fragment of its pathway.

reaction | equation | compartment | EC | gene rule | PMID
6PHBG2: Salicin 6-phosphate glucohydrolase | H2O + Salicin 6-phosphate ⇌ 2-(Hydroxymethyl)phenol + Beta D glucose 6 phosphate | cytosol | - | k141_23_109 | -
ACLS_a: Acetolactate synthase | H+ + Pyruvate + Thiamine diphosphate → CO2 + Hydroxy ethyl Thiamin diphosphate | cytosol | 2.2.1.6 | - | -
FADH2D: FADH2 dehydrogenase (menaquinone 7 as acceptor) | FADH2 + Menaquinone 7 → FAD + Menaquinol 7 | cytosol | - | - | -
GAPD_1: Glyceraldehyde-3-phosphate dehydrogenase | Glyceraldehyde 3-phosphate + NAD+ + Phosphate → 3-Phospho-D-glyceroyl phosphate + NADH + H+ | cytosol | - | k141_22_106 | -
RBK_Dr_1: D-ribulokinase (reversible) | ATP + D-Ribulose → ADP + D-Ribulose 5-phosphate + H+ | cytosol | - | - | -

Genes: k141_23_109, k141_22_106